Nucleotide salvage pathway in Bacillus cereus biovar anthracis str CI
Subsystem of AGORA2 Bacillus cereus biovar anthracis str CI, a genome-scale metabolic model of Bacillus cereus biovar anthracis str CI, version 2.01. It holds 4 reactions and 10 genes.

1. Adenine Phosphoribosyltransferase, EC 2.4.2.7, 2.4.2.8
   Adenine + 5-Phospho-alpha-D-ribose 1-diphosphate -> AMP + Diphosphate  (cytosol)
   Genes: WP_001978036.1 or BACI_RS27895 or WP_000346214.1 or BACI_RS21850 or BACI_RS27900

2. Guanine Phosphoribosyltransferase, EC 2.4.2.22, 2.4.2.7, 2.4.2.8
   Guanine + 5-Phospho-alpha-D-ribose 1-diphosphate -> GMP + Diphosphate  (cytosol)
   Genes: BACI_RS23945 or BACI_RS00450

3. Hypoxanthine Phosphoribosyltransferase (Hypoxanthine), EC 2.4.2.8
   Hypoxanthine + 5-Phospho-alpha-D-ribose 1-diphosphate -> IMP + Diphosphate  (cytosol)
   Genes: BACI_RS00450 or BACI_RS23945

4. uracil phosphoribosyltransferase, EC 2.4.2.9
   5-Phospho-alpha-D-ribose 1-diphosphate + uracil -> Diphosphate + UMP  (cytosol)
   Genes: BACI_RS19115 and (WP_000517535.1 or BACI_RS26385 or BACI_RS19115)